One subsystem of AGORA2 Escherichia coli J53, a genome-scale metabolic model of Escherichia coli J53, version 2.01: 21 reactions and 43 genes.

reaction | equation | compartment | EC | gene rule | PMID
2-Hydroxy-3-oxoadipate glyoxylate-lyase (carboxylating) | 2-Hydroxy-3-oxoadipate + CO2 <-> 2-Oxoglutarate + glyoxylate + H+ | cytosol | - | OQE_RS13630 | -
glyoxalate carboligase | 2 glyoxylate + H+ -> 2-Hydroxy-3-oxopropanoate + CO2 | cytosol | 4.1.1.47 | OQE_RS05325 or WP_001096881.1 | -
hydroxypyruvate isomerase | 3-hydroxypyruvate <-> 2-Hydroxy-3-oxopropanoate | cytosol | 5.3.1.22 | WP_000943544.1 or OQE_RS05330 or OQE_RS15810 or WP_001136934.1 | -
tartronate semialdehyde reductase irreversible | 2-Hydroxy-3-oxopropanoate + H+ + NADH -> D-glycerate + NAD+ | cytosol | - | (WP_000765839.1 or WP_001303675.1 or OQE_RS05335 or OQE_RS17605) or (WP_000765839.1 or WP_001303675.1 or OQE_RS05335 or OQE_RS17605) | -
Glycerate Kinase | ATP + D-glycerate -> D-Glycerate 2-phosphate + ADP + H+ | cytosol | 2.7.1.165, 2.7.1.31 | OQE_RS14390 or WP_000789751.1 or OQE_RS10630 | -
tartronate semialdehyde reductase, NADP | 2-Hydroxy-3-oxopropanoate + H+ + NADPH <-> D-glycerate + NADP+ | cytosol | 1.1.1.60 | (OQE_RS05335 or OQE_RS17605 or WP_001303675.1 or WP_000765839.1) or (OQE_RS17605 or OQE_RS05335 or WP_001303675.1 or WP_000765839.1) | -
Glyoxylate Oxidase | glyoxylate + H2O + NAD+ -> 2 H+ + NADH + oxalate(2-) | cytosol | - | WP_000153502.1 or WP_000183980.1 | -
Glyoxylate synthase, reversible | CoA + H+ + L-malate <-> Acetyl-CoA + glyoxylate + H2O | cytosol | 2.3.3.9 | 1144303.3.4285_44.peg or 1144303.3.810_45.peg | -
Formate Dehydrogenase | Formate + NAD+ -> CO2 + NADH | cytosol | 1.2.1.2 | OQE_RS09890 or (OQE_RS09880 or OQE_RS0121795) or OQE_RS09885 or OQE_RS10015 or (OQE_RS00615 or OQE_RS00620) or OQE_RS00605 or OQE_RS00610 or OQE_RS00625 or WP_000115943.1 | -
Formamide hydro-lyase | Formamide <-> hydrogen cyanide + H2O | cytosol | - | WP_001199390.1 | -
Glycolaldehyde dehydrogenase | glycolaldehyde + H2O + NAD+ <-> glycolate + 2 H+ + NADH | cytosol | 1.2.1.21 | OQE_RS09645 | -
Glycolate oxidase | glycolate + O2 -> glyoxylate + Hydrogen peroxide | cytosol | 1.1.3.15 | (WP_000943100.1 or WP_000026117.1) or (unknown gene and OQE_RS16940) | -
Glycolate oxidase | glycolate + Ubiquinone-8 -> glyoxylate + Ubiquinol-8 | cytosol | 1.1.3.15 | OQE_RS16930 and OQE_RS16940 and OQE_RS16935 | -
Glycolate oxidase | glycolate + Menaquinone 8 -> glyoxylate + Menaquinol 8 | cytosol | 1.1.3.15 | OQE_RS16935 and OQE_RS16930 and OQE_RS16940 | -
Glycolate oxidase | 2-Demethylmenaquinone 8 + glycolate -> 2-Demethylmenaquinol 8 + glyoxylate | cytosol | 1.1.3.15 | OQE_RS16930 and OQE_RS16940 and OQE_RS16935 | -
lacaldehyde reductase (S-propane-1,2-diol forming) | H+ + (S)-lactaldehyde + NADH <-> (S)-propane-1,2-diol + NAD+ | cytosol | 1.1.1.77 | (WP_000013588.1 or OQE_RS16090) or (OQE_RS16090 or WP_000013588.1) | -
Phosphoglycolate Phosphatase | 2-phosphonatoglycolate(3-) + H2O -> glycolate + phosphate | cytosol | 3.1.3.18 | WP_001031729.1 or OQE_RS18860 | -
(R,R)-tartrate carboxy-lyase (D-glycerate-forming), irreversible | H+ + L-tartrate -> CO2 + D-glycerate | cytosol | - | OQE_RS11435 and OQE_RS11435 | -
L(+)-tartrate dehydratase | L-tartrate -> H2O + Oxaloacetate | cytosol | 4.2.1.32 | OQE_RS17310 or OQE_RS17305 | -
tartrate dehydrogenase | NAD+ + L-tartrate <-> H+ + NADH + Oxaloglycolate | cytosol | 1.1.1.93 | (OQE_RS11435 and OQE_RS11435) or OQE_RS11435 | -
meso-Tartaric acid:NAD+ oxidoreductase | NAD+ + meso-Tartrate <-> H+ + NADH + Oxaloglycolate | cytosol | 1.1.1.93 | (OQE_RS11435 and OQE_RS11435) or OQE_RS11435 | -

Genes: OQE_RS13630, OQE_RS09890, OQE_RS09880, OQE_RS0121795, OQE_RS09885, OQE_RS10015, OQE_RS00615, OQE_RS00620, OQE_RS00605, OQE_RS00610, OQE_RS00625, WP_000115943.1, WP_001199390.1, OQE_RS09645, OQE_RS05325, WP_001096881.1, WP_000153502.1, WP_000183980.1, 1144303.3.4285_44.peg, 1144303.3.810_45.peg, OQE_RS14390, WP_000789751.1, OQE_RS10630, WP_000943100.1, WP_000026117.1, OQE_RS16940, OQE_RS16930, OQE_RS16935, WP_000943544.1, OQE_RS05330, OQE_RS15810, WP_001136934.1, WP_000013588.1, OQE_RS16090, WP_001031729.1, OQE_RS18860, OQE_RS11435, OQE_RS17310, OQE_RS17305, WP_000765839.1, WP_001303675.1, OQE_RS05335, OQE_RS17605

Subsystem: Glyoxylate and dicarboxylate metabolism